Nucleotide salvage pathway in Limosilactobacillus reuteri CF48-3A
Subsystem of Lactobacillus_reuteri_CF48_3A_ (opencobra/cobratoolbox), a genome-scale metabolic model of Limosilactobacillus reuteri CF48-3A. It holds 4 reactions and 4 genes.

1. adenine phosphoribosyltransferase (ADPT), EC 2.4.2.7, 2.4.2.8
   Adenine + 5-Phospho-alpha-D-ribose 1-diphosphate → AMP + Diphosphate  (cytosol)
   Genes: 525341.3.peg.999

2. guanine phosphoribosyltransferase (GUAPRT), EC 2.4.2.22, 2.4.2.7, 2.4.2.8
   5-Phospho-alpha-D-ribose 1-diphosphate + Guanine → Diphosphate + GMP  (cytosol)
   Genes: 525341.3.peg.1032 or 525341.3.peg.396

3. hypoxanthine phosphoribosyltransferase (Hypoxanthine) (HXPRT), EC 2.4.2.8
   5-Phospho-alpha-D-ribose 1-diphosphate + Hypoxanthine → Diphosphate + IMP  (cytosol)
   Genes: 525341.3.peg.1032 or 525341.3.peg.396

4. uracil phosphoribosyltransferase (UPPRT), EC 2.4.2.9
   5-Phospho-alpha-D-ribose 1-diphosphate + uracil → Diphosphate + UMP  (cytosol)
   Genes: 525341.3.peg.277